Pathway: Thiamine metabolism - Flavobacterium psychrophilum JIP02/86
KEGG pathway fps00730
Organism: Flavobacterium psychrophilum JIP02/86 (Prokaryotes > Bacteria > Bacteroidota > Flavobacterium)
Projected from a reference pathway through KEGG orthologs, so not all of it need apply to this organism.
Class: Metabolism > Metabolism of cofactors and vitamins

## Thiamine biosynthesis, prokaryotes, AIR (+ DXP/tyrosine) => TMP/TPP (module M00127, partly present)
(1) Sulfur-carrier protein => Adenylyl-[sulfur-carrier protein]. Reaction R07459. No gene is listed for this step.
(2) Adenylyl-[sulfur-carrier protein] => Thiocarboxy-[sulfur-carrier protein]. Reaction R07461. No gene is listed for this step.
(3) New starting compound: L-Tyrosine => Iminoglycine. L-Tyrosine + S-Adenosyl-L-methionine + Reduced acceptor <=> Iminoglycine + 4-Cresol + 5'-Deoxyadenosine + L-Methionine + Acceptor (R10246, EC 4.1.99.19). Catalysed by 2-iminoacetate synthase: thiH (FP0433).
(4) 1-Deoxy-D-xylulose 5-phosphate + Iminoglycine + Thiocarboxy-[sulfur-carrier protein] => 2-[(2R,5Z)-2-Carboxy-4-methylthiazol-5(2H)-ylidene]ethyl phosphate. 1-Deoxy-D-xylulose 5-phosphate + Iminoglycine + Thiocarboxy-[sulfur-carrier protein] <=> 2-[(2R,5Z)-2-Carboxy-4-methylthiazol-5(2H)-ylidene]ethyl phosphate + Sulfur-carrier protein + 2 H2O (R10247, EC 2.8.1.10). Catalysed by thiazole synthase: thiG (FP0432).
(5) 2-[(2R,5Z)-2-Carboxy-4-methylthiazol-5(2H)-ylidene]ethyl phosphate => 2-(2-Carboxy-4-methylthiazol-5-yl)ethyl phosphate. Reaction R09977. No gene is listed for this step.
(6) New starting compound: Aminoimidazole ribotide => 4-Amino-2-methyl-5-(phosphooxymethyl)pyrimidine. Aminoimidazole ribotide + S-Adenosyl-L-methionine <=> 4-Amino-2-methyl-5-(phosphooxymethyl)pyrimidine + 5'-Deoxyadenosine + L-Methionine + Formate + CO (R03472, EC 4.1.99.17). Catalysed by phosphomethylpyrimidine synthase: thiC (FP0428).
(7) 4-Amino-2-methyl-5-(phosphooxymethyl)pyrimidine => 4-Amino-5-hydroxymethyl-2-methylpyrimidine diphosphate. ATP + 4-Amino-2-methyl-5-(phosphooxymethyl)pyrimidine <=> ADP + 4-Amino-5-hydroxymethyl-2-methylpyrimidine diphosphate (R04509, EC 2.7.4.7). Catalysed by hydroxymethylpyrimidine/phosphomethylpyrimidine kinase: thiD (FP0430).
(8) 4-Amino-5-hydroxymethyl-2-methylpyrimidine diphosphate + 2-(2-Carboxy-4-methylthiazol-5-yl)ethyl phosphate => Thiamin monophosphate. 4-Amino-5-hydroxymethyl-2-methylpyrimidine diphosphate + 2-(2-Carboxy-4-methylthiazol-5-yl)ethyl phosphate <=> Thiamin monophosphate + Diphosphate + CO2 (R10712, EC 2.5.1.3). Catalysed by thiamine-phosphate pyrophosphorylase: thiE1 (FP0429), thiE2 (FP0431).
(9) Thiamin monophosphate => Thiamin diphosphate. ATP + Thiamin monophosphate <=> ADP + Thiamin diphosphate (R00617, EC 2.7.4.16). Catalysed by thiamine-monophosphate kinase: thiL (FP2326).

## Thiamine salvage pathway, HMP/HET => TMP (module M00899, partly present)
(1) 5-(2-Hydroxyethyl)-4-methylthiazole => 4-Methyl-5-(2-phosphooxyethyl)thiazole. Reaction R04448. No gene is listed for this step.
(2) New starting compound: 4-Amino-5-hydroxymethyl-2-methylpyrimidine => 4-Amino-2-methyl-5-(phosphooxymethyl)pyrimidine. ATP + 4-Amino-5-hydroxymethyl-2-methylpyrimidine <=> ADP + 4-Amino-2-methyl-5-(phosphooxymethyl)pyrimidine (R03471, EC 2.7.1.49). Catalysed by hydroxymethylpyrimidine/phosphomethylpyrimidine kinase: thiD.
(3) 4-Amino-2-methyl-5-(phosphooxymethyl)pyrimidine => 4-Amino-5-hydroxymethyl-2-methylpyrimidine diphosphate. Reaction R04509 (thiD), as in step 7 of module M00127.
(4) 4-Amino-5-hydroxymethyl-2-methylpyrimidine diphosphate + 4-Methyl-5-(2-phosphooxyethyl)thiazole => Thiamin monophosphate. 4-Amino-5-hydroxymethyl-2-methylpyrimidine diphosphate + 4-Methyl-5-(2-phosphooxyethyl)thiazole <=> Diphosphate + Thiamin monophosphate (R03223, EC 2.5.1.3). Catalysed by thiamine-phosphate pyrophosphorylase: thiE1, thiE2.

## Further reactions
* Thiamin monophosphate => Thiamine. Thiamin monophosphate + H2O <=> Thiamine + Orthophosphate (R02135, EC 3.1.3.100). Catalysed by ribosome biogenesis GTPase / thiamine phosphate phosphatase: rsgA (FP0248).
* Thiamine => Thiamin diphosphate. ATP + Thiamine <=> AMP + Thiamin diphosphate (R00619, EC 2.7.6.2). Catalysed by thiamine pyrophosphokinase: FP1767.
* Thiamin diphosphate => Thiamin monophosphate. Thiamin diphosphate + H2O <=> Thiamin monophosphate + Orthophosphate (R00615, EC 3.6.1.-). Catalysed by ribosome biogenesis GTPase / thiamine phosphate phosphatase: rsgA.
* Thiamin diphosphate => Thiamin triphosphate. Thiamin diphosphate + ADP <=> Thiamin triphosphate + AMP (R11319, EC 2.7.4.3). Catalysed by adenylate kinase: adk (FP1359).
* D-Glyceraldehyde 3-phosphate + Pyruvate => 1-Deoxy-D-xylulose 5-phosphate. Pyruvate + D-Glyceraldehyde 3-phosphate <=> 1-Deoxy-D-xylulose 5-phosphate + CO2 (R05636, EC 2.2.1.7). Catalysed by 1-deoxy-D-xylulose-5-phosphate synthase: dxs (FP0279).
* [Enzyme]-cysteine + L-Cysteine => [Enzyme]-S-sulfanylcysteine. [Enzyme]-cysteine + L-Cysteine <=> [Enzyme]-S-sulfanylcysteine + L-Alanine (R07460, EC 2.8.1.7). Catalysed by cysteine desulfurase: FP0708.
